Vitamin B6 metabolism in Escherichia coli PA22
Subsystem of AGORA2 Escherichia coli PA22, a genome-scale metabolic model of Escherichia coli PA22, version 2.01. It holds 14 reactions and 15 genes.

1. Erythrose 4-phosphate dehydrogenase (E4PD), EC 1.2.1.72
   D-Erythrose 4-phosphate + H2O + NAD+ ⇌ 4-Phospho-D-erythronate + 2 H+ + NADH  (cytosol)
   Genes: (ECPA22_RS14015 or ECPA22_RS15935) or ECPA22_RS07045
   MetaNetX MNXR1822

2. Erythronate 4-phosphate (4per) dehydrogenase (PERD), EC 1.1.1.290
   4-Phospho-D-erythronate + NAD+ ⇌ H+ + NADH + 2-Oxo-3-hydroxy-4-phosphobutanoate  (cytosol)
   Genes: 1005497.3.3432_3.peg
   MetaNetX MNXR4160

3. O-Phospho-4-hydroxy-L-threonine:2-oxoglutarate aminotransferase (OHPBAT), EC 2.6.1.52
   L-glutamate + 2-Oxo-3-hydroxy-4-phosphobutanoate ⇌ 2-Oxoglutarate + O-Phospho-4-hydroxy-L-threonine  (cytosol)
   Genes: 1005497.3.1128.peg
   MetaNetX MNXR32039

4. 4-Hydroxy-L-threonine synthase (4HTHRS), EC 4.2.3.1
   H2O + O-Phospho-4-hydroxy-L-threonine → 4-Hydroxy-L-threonine + phosphate  (cytosol)
   Genes: ECPA22_RS24175
   MetaNetX MNXR239

5. NAD-dependent threonine 4-phosphate dehydrogenase (PHTHRDH), EC 1.1.1.262
   NAD+ + O-Phospho-4-hydroxy-L-threonine ⇌ 2-Amino-3-oxo-4-phosphonooxybutyrate + H+ + NADH  (cytosol)
   Genes: 1005497.3.248_6.peg
   MetaNetX MNXR85368

6. 4-hydroxythreonine-4-phosphate dehydrogenase (AMOPBHL), EC 1.1.1.262
   2-Amino-3-oxo-4-phosphonooxybutyrate + H+ → 3-Amino-2-oxopropyl phosphate + CO2  (cytosol)
   MetaNetX MNXR85587

7. pyridoxine 5-phosphate synthase (PDX5PSYN), EC 2.6.99.2
   3-Amino-2-oxopropyl phosphate + 1-deoxy-D-xylulose 5-phosphate → 2 H2O + H+ + Pyridoxine 5-phosphate + phosphate  (cytosol)
   Genes: 1005497.3.3671.peg
   MetaNetX MNXR8716

8. Pyridoxine 5-Phosphate Oxidase (PDX5PO), EC 1.4.3.5
   O2 + Pyridoxine 5-phosphate → Hydrogen peroxide + Pyridoxal 5-phosphate  (cytosol)
   Genes: 1005497.3.2368.peg
   MetaNetX MNXR4138

9. Pyridoxal 5-Phosphate Phosphatase (PYDXPP), EC 3.1.3.74
   H2O + Pyridoxal 5-phosphate → phosphate + Pyridoxal  (cytosol)
   Genes: 1005497.3.3099_16.peg
   Rhea 20536; KEGG R00173; MetaNetX MNXR103368

10. Pyridoxal Kinase (PYDXK), EC 2.7.1.35
   ATP + Pyridoxal → ADP + H+ + Pyridoxal 5-phosphate  (cytosol)
   Genes: 1005497.3.2366_11.peg or 1005497.3.3524_11.peg
   Rhea 10227; KEGG R00174; MetaNetX MNXR103361

11. pyridoxine 5-phosphate oxidase (anaerboic (PDX5PO2), EC 1.4.3.5
   NAD+ + Pyridoxine 5-phosphate → H+ + NADH + Pyridoxal 5-phosphate  (cytosol)

12. Pyridoxamine Kinase (PYDAMK), EC 2.7.1.35
   ATP + Pyridoxamine → ADP + H+ + Pyridoxamine 5-phosphate  (cytosol)
   Genes: ECPA22_RS09575 or ECPA22_RS14735
   Rhea 25107; KEGG R02493; MetaNetX MNXR103357

13. Pyridoxamine 5-Phosphate Oxidase (PYAM5POr), EC 1.4.3.5
   H2O + O2 + Pyridoxamine 5-phosphate → Hydrogen peroxide + Ammonium + Pyridoxal 5-phosphate  (cytosol)
   Genes: ECPA22_RS14725
   MetaNetX MNXR84084

14. Pyridoxine Kinase (PYDXNK), EC 2.7.1.35
   ATP + Pyridoxine → ADP + H+ + Pyridoxine 5-phosphate  (cytosol)
   Genes: ECPA22_RS14735 or ECPA22_RS09575
   Rhea 25111; KEGG R01909; MetaNetX MNXR103362

Genes: ECPA22_RS24175, ECPA22_RS14015, ECPA22_RS15935, ECPA22_RS07045, 1005497.3.1128.peg, 1005497.3.2368.peg, 1005497.3.3671.peg, 1005497.3.3432_3.peg, 1005497.3.248_6.peg, ECPA22_RS14725, ECPA22_RS09575, ECPA22_RS14735, 1005497.3.2366_11.peg, 1005497.3.3524_11.peg, 1005497.3.3099_16.peg